Pathway: Metabolic pathways - Brucella melitensis NI (part 1 of 8)
KEGG pathway bmw01100
Organism: Brucella melitensis NI (Prokaryotes > Bacteria > Alphaproteobacteria > Brucella)
Genes are placed on KEGG's reference pathway by orthology. The organism may not use every step.
Class: Pathway map

[Fatty acid biosynthesis, elongation (module M00083, complete in this genome)]
1) Acetyl-[acyl-carrier protein] + Malonyl-[acyl-carrier protein] <=> Acetoacetyl-[acp]. Acetyl-[acyl-carrier protein] + Malonyl-[acyl-carrier protein] <=> Acetoacetyl-[acp] + CO2 + Acyl-carrier protein (R04355, EC 2.3.1.179, 2.3.1.41). Catalysed by 3-oxoacyl-[acyl-carrier-protein] synthase I: BMNI_I2069; 3-oxoacyl-[acyl-carrier-protein] synthase II: BMNI_I0472, BMNI_I0839, BMNI_I0840.
2) Acetoacetyl-[acp] <=> (3R)-3-Hydroxybutanoyl-[acyl-carrier protein]. (3R)-3-Hydroxybutanoyl-[acyl-carrier protein] + NADP+ <=> Acetoacetyl-[acp] + NADPH + H+ (R04533, EC 1.1.1.100). Catalysed by 3-oxoacyl-[acyl-carrier protein] reductase: BMNI_I0470, BMNI_II0030, BMNI_II0359, BMNI_II0721, BMNI_II0957.
3) (3R)-3-Hydroxybutanoyl-[acyl-carrier protein] <=> But-2-enoyl-[acyl-carrier protein]. (3R)-3-Hydroxybutanoyl-[acyl-carrier protein] <=> But-2-enoyl-[acyl-carrier protein] + H2O (R04428, EC 4.2.1.59). Catalysed by 3-hydroxyacyl-[acyl-carrier protein] dehydratase / trans-2-decenoyl-[acyl-carrier protein] isomerase: BMNI_I2070; 3-hydroxyacyl-[acyl-carrier-protein] dehydratase: BMNI_I1122.
4) But-2-enoyl-[acyl-carrier protein] <=> Butyryl-[acp]. Butyryl-[acp] + NAD+ <=> But-2-enoyl-[acyl-carrier protein] + NADH + H+ (R04429, EC 1.3.1.9). Catalysed by enoyl-[acyl-carrier protein] reductase I: BMNI_I0434, BMNI_I2068. Alternatively: Butyryl-[acp] + NADP+ <=> But-2-enoyl-[acyl-carrier protein] + NADPH + H+ (R04430, EC 1.3.1.10). Catalysed by enoyl-[acyl-carrier protein] reductase I: BMNI_I0434, BMNI_I2068.
5) Butyryl-[acp] + Malonyl-[acyl-carrier protein] <=> 3-Oxohexanoyl-[acp]. Butyryl-[acp] + Malonyl-[acyl-carrier protein] <=> 3-Oxohexanoyl-[acp] + CO2 + Acyl-carrier protein (R04952, EC 2.3.1.179, 2.3.1.41). Catalysed by 3-oxoacyl-[acyl-carrier-protein] synthase I: BMNI_I2069; 3-oxoacyl-[acyl-carrier-protein] synthase II: BMNI_I0472, BMNI_I0839, BMNI_I0840.
6) 3-Oxohexanoyl-[acp] <=> (3R)-3-Hydroxyhexanoyl-[acyl-carrier protein]. (3R)-3-Hydroxyhexanoyl-[acyl-carrier protein] + NADP+ <=> 3-Oxohexanoyl-[acp] + NADPH + H+ (R04953, EC 1.1.1.100). Catalysed by 3-oxoacyl-[acyl-carrier protein] reductase: BMNI_I0470, BMNI_II0030, BMNI_II0359, BMNI_II0721, BMNI_II0957.
7) (3R)-3-Hydroxyhexanoyl-[acyl-carrier protein] <=> trans-Hex-2-enoyl-[acp]. (3R)-3-Hydroxyhexanoyl-[acyl-carrier protein] <=> trans-Hex-2-enoyl-[acp] + H2O (R04954, EC 4.2.1.59). Catalysed by 3-hydroxyacyl-[acyl-carrier protein] dehydratase / trans-2-decenoyl-[acyl-carrier protein] isomerase: BMNI_I2070; 3-hydroxyacyl-[acyl-carrier-protein] dehydratase: BMNI_I1122.
8) trans-Hex-2-enoyl-[acp] <=> Hexanoyl-[acp]. Hexanoyl-[acp] + NAD+ <=> trans-Hex-2-enoyl-[acp] + NADH + H+ (R04955, EC 1.3.1.9). Catalysed by enoyl-[acyl-carrier protein] reductase I: BMNI_I0434, BMNI_I2068. Alternatively: Hexanoyl-[acp] + NADP+ <=> trans-Hex-2-enoyl-[acp] + NADPH + H+ (R04956, EC 1.3.1.10). Catalysed by enoyl-[acyl-carrier protein] reductase I: BMNI_I0434, BMNI_I2068.
9) Hexanoyl-[acp] + Malonyl-[acyl-carrier protein] <=> 3-Oxooctanoyl-[acp]. Hexanoyl-[acp] + Malonyl-[acyl-carrier protein] <=> 3-Oxooctanoyl-[acp] + CO2 + Acyl-carrier protein (R04957, EC 2.3.1.179, 2.3.1.41). Catalysed by 3-oxoacyl-[acyl-carrier-protein] synthase I: BMNI_I2069; 3-oxoacyl-[acyl-carrier-protein] synthase II: BMNI_I0472, BMNI_I0839, BMNI_I0840.
10) 3-Oxooctanoyl-[acp] <=> (3R)-3-Hydroxyoctanoyl-[acyl-carrier protein]. (3R)-3-Hydroxyoctanoyl-[acyl-carrier protein] + NADP+ <=> 3-Oxooctanoyl-[acp] + NADPH + H+ (R04536, EC 1.1.1.100). Catalysed by 3-oxoacyl-[acyl-carrier protein] reductase: BMNI_I0470, BMNI_II0030, BMNI_II0359, BMNI_II0721, BMNI_II0957.
11) (3R)-3-Hydroxyoctanoyl-[acyl-carrier protein] <=> trans-Oct-2-enoyl-[acp]. (3R)-3-Hydroxyoctanoyl-[acyl-carrier protein] <=> trans-Oct-2-enoyl-[acp] + H2O (R04537, EC 4.2.1.59). Catalysed by 3-hydroxyacyl-[acyl-carrier protein] dehydratase / trans-2-decenoyl-[acyl-carrier protein] isomerase: BMNI_I2070; 3-hydroxyacyl-[acyl-carrier-protein] dehydratase: BMNI_I1122.
12) trans-Oct-2-enoyl-[acp] <=> Octanoyl-[acp]. Octanoyl-[acp] + NAD+ <=> trans-Oct-2-enoyl-[acp] + NADH + H+ (R04958, EC 1.3.1.9). Catalysed by enoyl-[acyl-carrier protein] reductase I: BMNI_I0434, BMNI_I2068. Alternatively: Octanoyl-[acp] + NADP+ <=> trans-Oct-2-enoyl-[acp] + NADPH + H+ (R04959, EC 1.3.1.10). Catalysed by enoyl-[acyl-carrier protein] reductase I: BMNI_I0434, BMNI_I2068.
13) Octanoyl-[acp] + Malonyl-[acyl-carrier protein] <=> 3-Oxodecanoyl-[acp]. Octanoyl-[acp] + Malonyl-[acyl-carrier protein] <=> 3-Oxodecanoyl-[acp] + CO2 + Acyl-carrier protein (R04960, EC 2.3.1.179, 2.3.1.41). Catalysed by 3-oxoacyl-[acyl-carrier-protein] synthase I: BMNI_I2069; 3-oxoacyl-[acyl-carrier-protein] synthase II: BMNI_I0472, BMNI_I0839, BMNI_I0840.
14) 3-Oxodecanoyl-[acp] <=> (3R)-3-Hydroxydecanoyl-[acyl-carrier protein]. (3R)-3-Hydroxydecanoyl-[acyl-carrier protein] + NADP+ <=> 3-Oxodecanoyl-[acp] + NADPH (R04534, EC 1.1.1.100). Catalysed by 3-oxoacyl-[acyl-carrier protein] reductase: BMNI_I0470, BMNI_II0030, BMNI_II0359, BMNI_II0721, BMNI_II0957.
15) (3R)-3-Hydroxydecanoyl-[acyl-carrier protein] <=> trans-Dec-2-enoyl-[acp]. (3R)-3-Hydroxydecanoyl-[acyl-carrier protein] <=> trans-Dec-2-enoyl-[acp] + H2O (R04535, EC 4.2.1.59). Catalysed by 3-hydroxyacyl-[acyl-carrier protein] dehydratase / trans-2-decenoyl-[acyl-carrier protein] isomerase: BMNI_I2070; 3-hydroxyacyl-[acyl-carrier-protein] dehydratase: BMNI_I1122.
16) trans-Dec-2-enoyl-[acp] <=> Decanoyl-[acp]. Decanoyl-[acp] + NAD+ <=> trans-Dec-2-enoyl-[acp] + NADH + H+ (R04961, EC 1.3.1.9). Catalysed by enoyl-[acyl-carrier protein] reductase I: BMNI_I0434, BMNI_I2068. Alternatively: Decanoyl-[acp] + NADP+ <=> trans-Dec-2-enoyl-[acp] + NADPH + H+ (R04962, EC 1.3.1.10). Catalysed by enoyl-[acyl-carrier protein] reductase I: BMNI_I0434, BMNI_I2068.
17) Decanoyl-[acp] + Malonyl-[acyl-carrier protein] <=> 3-Oxododecanoyl-[acp]. Decanoyl-[acp] + Malonyl-[acyl-carrier protein] <=> 3-Oxododecanoyl-[acp] + CO2 + Acyl-carrier protein (R04963, EC 2.3.1.179, 2.3.1.41). Catalysed by 3-oxoacyl-[acyl-carrier-protein] synthase I: BMNI_I2069; 3-oxoacyl-[acyl-carrier-protein] synthase II: BMNI_I0472, BMNI_I0839, BMNI_I0840.
18) 3-Oxododecanoyl-[acp] <=> (3R)-3-Hydroxydodecanoyl-[acyl-carrier protein]. (3R)-3-Hydroxydodecanoyl-[acyl-carrier protein] + NADP+ <=> 3-Oxododecanoyl-[acp] + NADPH + H+ (R04964, EC 1.1.1.100). Catalysed by 3-oxoacyl-[acyl-carrier protein] reductase: BMNI_I0470, BMNI_II0030, BMNI_II0359, BMNI_II0721, BMNI_II0957.
19) (3R)-3-Hydroxydodecanoyl-[acyl-carrier protein] <=> trans-Dodec-2-enoyl-[acp]. (3R)-3-Hydroxydodecanoyl-[acyl-carrier protein] <=> trans-Dodec-2-enoyl-[acp] + H2O (R04965, EC 4.2.1.59). Catalysed by 3-hydroxyacyl-[acyl-carrier protein] dehydratase / trans-2-decenoyl-[acyl-carrier protein] isomerase: BMNI_I2070; 3-hydroxyacyl-[acyl-carrier-protein] dehydratase: BMNI_I1122.
20) trans-Dodec-2-enoyl-[acp] <=> Dodecanoyl-[acyl-carrier protein]. Dodecanoyl-[acyl-carrier protein] + NAD+ <=> trans-Dodec-2-enoyl-[acp] + NADH + H+ (R04724, EC 1.3.1.9). Catalysed by enoyl-[acyl-carrier protein] reductase I: BMNI_I0434, BMNI_I2068. Alternatively: Dodecanoyl-[acyl-carrier protein] + NADP+ <=> trans-Dodec-2-enoyl-[acp] + NADPH + H+ (R04725, EC 1.3.1.10). Catalysed by enoyl-[acyl-carrier protein] reductase I: BMNI_I0434, BMNI_I2068.
21) Dodecanoyl-[acyl-carrier protein] + Malonyl-[acyl-carrier protein] <=> 3-Oxotetradecanoyl-[acp]. Dodecanoyl-[acyl-carrier protein] + Malonyl-[acyl-carrier protein] <=> 3-Oxotetradecanoyl-[acp] + CO2 + Acyl-carrier protein (R04726, EC 2.3.1.179, 2.3.1.41). Catalysed by 3-oxoacyl-[acyl-carrier-protein] synthase I: BMNI_I2069; 3-oxoacyl-[acyl-carrier-protein] synthase II: BMNI_I0472, BMNI_I0839, BMNI_I0840.
22) 3-Oxotetradecanoyl-[acp] <=> (3R)-3-Hydroxytetradecanoyl-[acyl-carrier protein]. (3R)-3-Hydroxytetradecanoyl-[acyl-carrier protein] + NADP+ <=> 3-Oxotetradecanoyl-[acp] + NADPH + H+ (R04566, EC 1.1.1.100). Catalysed by 3-oxoacyl-[acyl-carrier protein] reductase: BMNI_I0470, BMNI_II0030, BMNI_II0359, BMNI_II0721, BMNI_II0957.
23) (3R)-3-Hydroxytetradecanoyl-[acyl-carrier protein] <=> trans-Tetradec-2-enoyl-[acp]. (3R)-3-Hydroxytetradecanoyl-[acyl-carrier protein] <=> trans-Tetradec-2-enoyl-[acp] + H2O (R04568, EC 4.2.1.59). Catalysed by 3-hydroxyacyl-[acyl-carrier protein] dehydratase / trans-2-decenoyl-[acyl-carrier protein] isomerase: BMNI_I2070; 3-hydroxyacyl-[acyl-carrier-protein] dehydratase: BMNI_I1122.
24) trans-Tetradec-2-enoyl-[acp] <=> Tetradecanoyl-[acp]. Tetradecanoyl-[acp] + NAD+ <=> trans-Tetradec-2-enoyl-[acp] + NADH + H+ (R04966, EC 1.3.1.9). Catalysed by enoyl-[acyl-carrier protein] reductase I: BMNI_I0434, BMNI_I2068. Alternatively: Tetradecanoyl-[acp] + NADP+ <=> trans-Tetradec-2-enoyl-[acp] + NADPH + H+ (R04967, EC 1.3.1.10). Catalysed by enoyl-[acyl-carrier protein] reductase I: BMNI_I0434, BMNI_I2068.
25) Tetradecanoyl-[acp] + Malonyl-[acyl-carrier protein] <=> 3-Oxohexadecanoyl-[acp]. Tetradecanoyl-[acp] + Malonyl-[acyl-carrier protein] <=> 3-Oxohexadecanoyl-[acp] + CO2 + Acyl-carrier protein (R04968, EC 2.3.1.179, 2.3.1.41). Catalysed by 3-oxoacyl-[acyl-carrier-protein] synthase I: BMNI_I2069; 3-oxoacyl-[acyl-carrier-protein] synthase II: BMNI_I0472, BMNI_I0839, BMNI_I0840.
26) 3-Oxohexadecanoyl-[acp] <=> (3R)-3-Hydroxypalmitoyl-[acyl-carrier protein]. (3R)-3-Hydroxypalmitoyl-[acyl-carrier protein] + NADP+ <=> 3-Oxohexadecanoyl-[acp] + NADPH + H+ (R04543, EC 1.1.1.100). Catalysed by 3-oxoacyl-[acyl-carrier protein] reductase: BMNI_I0470, BMNI_II0030, BMNI_II0359, BMNI_II0721, BMNI_II0957.
27) (3R)-3-Hydroxypalmitoyl-[acyl-carrier protein] <=> trans-Hexadec-2-enoyl-[acp]. (3R)-3-Hydroxypalmitoyl-[acyl-carrier protein] <=> trans-Hexadec-2-enoyl-[acp] + H2O (R04544, EC 4.2.1.59). Catalysed by 3-hydroxyacyl-[acyl-carrier protein] dehydratase / trans-2-decenoyl-[acyl-carrier protein] isomerase: BMNI_I2070; 3-hydroxyacyl-[acyl-carrier-protein] dehydratase: BMNI_I1122.
28) trans-Hexadec-2-enoyl-[acp] <=> Hexadecanoyl-[acp]. Hexadecanoyl-[acp] + NAD+ <=> trans-Hexadec-2-enoyl-[acp] + NADH + H+ (R04969, EC 1.3.1.9). Catalysed by enoyl-[acyl-carrier protein] reductase I: BMNI_I0434, BMNI_I2068. Alternatively: Hexadecanoyl-[acp] + NADP+ <=> trans-Hexadec-2-enoyl-[acp] + NADPH + H+ (R04970, EC 1.3.1.10). Catalysed by enoyl-[acyl-carrier protein] reductase I: BMNI_I0434, BMNI_I2068.

[Citrate cycle (TCA cycle, Krebs cycle) (module M00009, complete in this genome)]
1) Acetyl-CoA + Oxaloacetate <=> Citrate. Citrate + CoA <=> Acetyl-CoA + H2O + Oxaloacetate (R00351, EC 2.3.3.1). Catalysed by citrate synthase: BMNI_I1118.
2) Citrate <=> Isocitrate. Citrate <=> cis-Aconitate + H2O (R01325, EC 4.2.1.3). Catalysed by aconitate hydratase: BMNI_I0091. Then: Isocitrate <=> cis-Aconitate + H2O (R01900, EC 4.2.1.3). Catalysed by aconitate hydratase: BMNI_I0091. Alternatively: Citrate <=> Isocitrate (R01324, EC 4.2.1.3). Catalysed by aconitate hydratase: BMNI_I0091.
3) Isocitrate <=> 2-Oxoglutarate. Isocitrate + NADP+ <=> Oxalosuccinate + NADPH + H+ (R01899, EC 1.1.1.42). Catalysed by isocitrate dehydrogenase: BMNI_I1166. Then: Oxalosuccinate <=> 2-Oxoglutarate + CO2 (R00268, EC 1.1.1.42). Catalysed by isocitrate dehydrogenase: BMNI_I1166. Alternatively: Isocitrate + NADP+ <=> 2-Oxoglutarate + CO2 + NADPH + H+ (R00267, EC 1.1.1.42). Catalysed by isocitrate dehydrogenase: BMNI_I1166.
4) 2-Oxoglutarate + Enzyme N6-(lipoyl)lysine => [Dihydrolipoyllysine-residue succinyltransferase] S-succinyldihydrolipoyllysine. 2-Oxoglutarate + Thiamin diphosphate <=> 3-Carboxy-1-hydroxypropyl-ThPP + CO2 (R00621, EC 1.2.4.2). Catalysed by 2-oxoglutarate dehydrogenase E1 component: BMNI_I1830. Then: 3-Carboxy-1-hydroxypropyl-ThPP + Enzyme N6-(lipoyl)lysine <=> [Dihydrolipoyllysine-residue succinyltransferase] S-succinyldihydrolipoyllysine + Thiamin diphosphate (R03316, EC 1.2.4.2). Catalysed by 2-oxoglutarate dehydrogenase E1 component: BMNI_I1830. Alternatively: 2-Oxoglutarate + Enzyme N6-(lipoyl)lysine <=> [Dihydrolipoyllysine-residue succinyltransferase] S-succinyldihydrolipoyllysine + CO2 (R01700, EC 1.2.4.2). Catalysed by 2-oxoglutarate dehydrogenase E1 component: BMNI_I1830.
5) [Dihydrolipoyllysine-residue succinyltransferase] S-succinyldihydrolipoyllysine => Succinyl-CoA + Enzyme N6-(dihydrolipoyl)lysine. Succinyl-CoA + Enzyme N6-(dihydrolipoyl)lysine <=> CoA + [Dihydrolipoyllysine-residue succinyltransferase] S-succinyldihydrolipoyllysine (R02570, EC 2.3.1.61). Catalysed by 2-oxoglutarate dehydrogenase E2 component (dihydrolipoamide succinyltransferase): BMNI_I1829.
6) Enzyme N6-(dihydrolipoyl)lysine <=> Enzyme N6-(lipoyl)lysine. Enzyme N6-(dihydrolipoyl)lysine + NAD+ <=> Enzyme N6-(lipoyl)lysine + NADH + H+ (R07618, EC 1.8.1.4). Catalysed by dihydrolipoyl dehydrogenase: BMNI_I1097, BMNI_I1825, BMNI_II0492.
7) Succinyl-CoA <=> Succinate. ATP + Succinate + CoA <=> ADP + Orthophosphate + Succinyl-CoA (R00405, EC 6.2.1.5). Catalysed by succinyl-CoA synthetase alpha subunit: BMNI_I1831; succinyl-CoA synthetase beta subunit: BMNI_I1832. Alternatively: Succinyl-CoA + Acetate <=> Acetyl-CoA + Succinate (R10343, EC 2.8.3.18). Catalysed by succinyl-CoA:acetate CoA-transferase: BMNI_I1031.
8) Succinate <=> Fumarate. Quinone + Succinate <=> Hydroquinone + Fumarate (R02164, EC 1.3.5.1). Catalysed by succinate dehydrogenase flavoprotein subunit: BMNI_I1808; succinate dehydrogenase iron-sulfur subunit: BMNI_I1807; succinate dehydrogenase cytochrome b subunit: BMNI_I1810; succinate dehydrogenase membrane anchor subunit: BMNI_I1809.
9) Fumarate <=> (S)-Malate. (S)-Malate <=> Fumarate + H2O (R01082, EC 4.2.1.2). Catalysed by fumarate hydratase, class I: BMNI_I0942; fumarate hydratase, class II: BMNI_II0186.
10) (S)-Malate <=> Oxaloacetate. (S)-Malate + NAD+ <=> Oxaloacetate + NADH + H+ (R00342, EC 1.1.1.37). Catalysed by malate dehydrogenase: BMNI_I1833.

[Tetrahydrofolate biosynthesis, GTP => THF (module M00126, complete in this genome)]
1) GTP <=> Formamidopyrimidine nucleoside triphosphate. GTP + H2O <=> Formamidopyrimidine nucleoside triphosphate (R00428, EC 3.5.4.16). Catalysed by GTP cyclohydrolase IA: BMNI_I1048.
2) Formamidopyrimidine nucleoside triphosphate <=> 2,5-Diaminopyrimidine nucleoside triphosphate. Formamidopyrimidine nucleoside triphosphate + H2O <=> 2,5-Diaminopyrimidine nucleoside triphosphate + Formate (R05046, EC 3.5.4.16). Catalysed by GTP cyclohydrolase IA: BMNI_I1048.
3) 2,5-Diaminopyrimidine nucleoside triphosphate <=> 2,5-Diamino-6-(5'-triphosphoryl-3',4'-trihydroxy-2'-oxopentyl)-amino-4-oxopyrimidine (R05048, EC 3.5.4.16). Catalysed by GTP cyclohydrolase IA: BMNI_I1048.
4) 2,5-Diamino-6-(5'-triphosphoryl-3',4'-trihydroxy-2'-oxopentyl)-amino-4-oxopyrimidine <=> 7,8-Dihydroneopterin 3'-triphosphate. 7,8-Dihydroneopterin 3'-triphosphate + H2O <=> 2,5-Diamino-6-(5'-triphosphoryl-3',4'-trihydroxy-2'-oxopentyl)-amino-4-oxopyrimidine (R04639, EC 3.5.4.16). Catalysed by GTP cyclohydrolase IA: BMNI_I1048.
5) 7,8-Dihydroneopterin 3'-triphosphate <=> Dihydroneopterin phosphate. Reaction R04638. No gene is listed for this step.
6) Dihydroneopterin phosphate <=> 7,8-Dihydroneopterin. Reaction R04621. No gene is listed for this step.
* Alternative to steps 5-6: 7,8-Dihydroneopterin 3'-triphosphate <=> 7,8-Dihydroneopterin. 7,8-Dihydroneopterin 3'-triphosphate + 3 H2O <=> 7,8-Dihydroneopterin + 3 Orthophosphate (R04620, EC 3.1.3.1). Catalysed by alkaline phosphatase: BMNI_I1168.
7) 7,8-Dihydroneopterin <=> 6-(Hydroxymethyl)-7,8-dihydropterin. 7,8-Dihydroneopterin <=> Glycolaldehyde + 6-(Hydroxymethyl)-7,8-dihydropterin (R03504, EC 4.1.2.25). Catalysed by 7,8-dihydroneopterin aldolase/epimerase/oxygenase: BMNI_I1005.
8) 6-(Hydroxymethyl)-7,8-dihydropterin <=> 6-Hydroxymethyl-7,8-dihydropterin diphosphate. ATP + 6-(Hydroxymethyl)-7,8-dihydropterin <=> AMP + 6-Hydroxymethyl-7,8-dihydropterin diphosphate (R03503, EC 2.7.6.3). Catalysed by 2-amino-4-hydroxy-6-hydroxymethyldihydropteridine diphosphokinase: BMNI_I1006.
9) From the product of step 7: 6-(Hydroxymethyl)-7,8-dihydropterin <=> Dihydropteroate. 6-(Hydroxymethyl)-7,8-dihydropterin + 4-Aminobenzoate <=> Dihydropteroate + H2O (R03066, EC 2.5.1.15). Catalysed by dihydropteroate synthase: BMNI_I1004.
10) From the product of step 8: 6-Hydroxymethyl-7,8-dihydropterin diphosphate <=> Dihydropteroate. 6-Hydroxymethyl-7,8-dihydropterin diphosphate + 4-Aminobenzoate <=> Diphosphate + Dihydropteroate (R03067, EC 2.5.1.15). Catalysed by dihydropteroate synthase: BMNI_I1004.
11) Dihydropteroate <=> Dihydrofolate. ATP + Dihydropteroate + L-Glutamate <=> ADP + Orthophosphate + Dihydrofolate (R02237, EC 6.3.2.12, 6.3.2.17). Catalysed by dihydrofolate synthase / folylpolyglutamate synthase: BMNI_I2004.
12) Dihydrofolate <=> Tetrahydrofolate. Tetrahydrofolate + NAD+ <=> Dihydrofolate + NADH + H+ (R00936, EC 1.5.1.3). Catalysed by dihydrofolate reductase: BMNI_I1353. Alternatively: Tetrahydrofolate + NADP+ <=> Dihydrofolate + NADPH + H+ (R00939, EC 1.5.1.3). Catalysed by dihydrofolate reductase: BMNI_I1353.

[Pentose phosphate pathway (Pentose phosphate cycle) (module M00004, complete in this genome)]
1) beta-D-Glucose 6-phosphate <=> D-Glucono-1,5-lactone 6-phosphate. beta-D-Glucose 6-phosphate + NADP+ <=> D-Glucono-1,5-lactone 6-phosphate + NADPH + H+ (R02736, EC 1.1.1.363, 1.1.1.49). Catalysed by glucose-6-phosphate 1-dehydrogenase: BMNI_II0722. Alternatively: beta-D-Glucose 6-phosphate + NAD+ <=> D-Glucono-1,5-lactone 6-phosphate + NADH + H+ (R10907, EC 1.1.1.363). Catalysed by glucose-6-phosphate 1-dehydrogenase: BMNI_II0722.
2) D-Glucono-1,5-lactone 6-phosphate <=> 6-Phospho-D-gluconate. D-Glucono-1,5-lactone 6-phosphate + H2O <=> 6-Phospho-D-gluconate (R02035, EC 3.1.1.31). Catalysed by 6-phosphogluconolactonase: BMNI_II0723.
3) 6-Phospho-D-gluconate <=> D-Ribulose 5-phosphate. 6-Phospho-D-gluconate + NADP+ <=> D-Ribulose 5-phosphate + CO2 + NADPH + H+ (R01528, EC 1.1.1.44). Catalysed by 6-phosphogluconate dehydrogenase: BMNI_II0107. Alternatively: 6-Phospho-D-gluconate + NAD+ <=> D-Ribulose 5-phosphate + CO2 + NADH + H+ (R10221, EC 1.1.1.343). Catalysed by 6-phosphogluconate dehydrogenase: BMNI_II0107.
4) D-Ribulose 5-phosphate <=> D-Xylulose 5-phosphate (R01529, EC 5.1.3.1). Catalysed by ribulose-phosphate 3-epimerase: BMNI_I0836.
5) From the product of step 3: D-Ribulose 5-phosphate <=> D-Ribose 5-phosphate. D-Ribose 5-phosphate <=> D-Ribulose 5-phosphate (R01056, EC 5.3.1.6). Catalysed by ribose 5-phosphate isomerase A: BMNI_I0986.
6) D-Ribose 5-phosphate + D-Xylulose 5-phosphate <=> Sedoheptulose 7-phosphate + D-Glyceraldehyde 3-phosphate. Sedoheptulose 7-phosphate + D-Glyceraldehyde 3-phosphate <=> D-Ribose 5-phosphate + D-Xylulose 5-phosphate (R01641, EC 2.2.1.1). Catalysed by transketolase: BMNI_I1659.
7) Sedoheptulose 7-phosphate + D-Glyceraldehyde 3-phosphate <=> D-Erythrose 4-phosphate + D-Fructose 6-phosphate (R08575, EC 2.2.1.2). Catalysed by transaldolase: BMNI_I1727.
8) D-Erythrose 4-phosphate + D-Xylulose 5-phosphate <=> D-Fructose 6-phosphate + D-Glyceraldehyde 3-phosphate. D-Fructose 6-phosphate + D-Glyceraldehyde 3-phosphate <=> D-Erythrose 4-phosphate + D-Xylulose 5-phosphate (R01067, EC 2.2.1.1). Catalysed by transketolase: BMNI_I1659.
9) D-Fructose 6-phosphate <=> alpha-D-Glucose 6-phosphate. alpha-D-Glucose 6-phosphate <=> D-Fructose 6-phosphate (R13199, EC 5.3.1.9). Catalysed by glucose-6-phosphate isomerase: BMNI_I0312.
10) alpha-D-Glucose 6-phosphate <=> beta-D-Glucose 6-phosphate (R02739, EC 5.3.1.9). Catalysed by glucose-6-phosphate isomerase: BMNI_I0312.

[Valine/isoleucine biosynthesis, pyruvate => valine / 2-oxobutanoate => isoleucine (module M00019, complete in this genome)]
1) Pyruvate <=> (S)-2-Acetolactate. (S)-2-Acetolactate + CO2 <=> 2 Pyruvate (R00226, EC 2.2.1.6). Catalysed by acetolactate synthase I/II/III large subunit: BMNI_I1344, BMNI_II0886; acetolactate synthase I/III small subunit: BMNI_I1343.
2) (S)-2-Acetolactate <=> 3-Hydroxy-3-methyl-2-oxobutanoic acid (R05071, EC 1.1.1.86). Catalysed by ketol-acid reductoisomerase: BMNI_I1335.
3) 3-Hydroxy-3-methyl-2-oxobutanoic acid => (R)-2,3-Dihydroxy-3-methylbutanoate. (R)-2,3-Dihydroxy-3-methylbutanoate + NADP+ <=> 3-Hydroxy-3-methyl-2-oxobutanoic acid + NADPH + H+ (R04440, EC 1.1.1.86). Catalysed by ketol-acid reductoisomerase: BMNI_I1335.
* Alternative to steps 2-3: (S)-2-Acetolactate => (R)-2,3-Dihydroxy-3-methylbutanoate. (R)-2,3-Dihydroxy-3-methylbutanoate + NADP+ <=> (S)-2-Acetolactate + NADPH + H+ (R04439, EC 1.1.1.86). Catalysed by ketol-acid reductoisomerase: BMNI_I1335.
4) (R)-2,3-Dihydroxy-3-methylbutanoate <=> 3-Methyl-2-oxobutanoic acid. (R)-2,3-Dihydroxy-3-methylbutanoate <=> 3-Methyl-2-oxobutanoic acid + H2O (R04441, EC 4.2.1.9). Catalysed by dihydroxy-acid dehydratase: BMNI_I0097.
5) 3-Methyl-2-oxobutanoic acid <=> L-Valine. L-Valine + 2-Oxoglutarate <=> 3-Methyl-2-oxobutanoic acid + L-Glutamate (R01214, EC 2.6.1.42). Catalysed by branched-chain amino acid aminotransferase: BMNI_II0622.
6) New starting compound: 2-Oxobutanoate <=> (S)-2-Aceto-2-hydroxybutanoate. Pyruvate + 2-Oxobutanoate <=> (S)-2-Aceto-2-hydroxybutanoate + CO2 (R08648, EC 2.2.1.6). Catalysed by acetolactate synthase I/II/III large subunit: BMNI_I1344, BMNI_II0886; acetolactate synthase I/III small subunit: BMNI_I1343.
7) (S)-2-Aceto-2-hydroxybutanoate <=> (R)-3-Hydroxy-3-methyl-2-oxopentanoate (R05069, EC 1.1.1.86). Catalysed by ketol-acid reductoisomerase: BMNI_I1335.
8) (R)-3-Hydroxy-3-methyl-2-oxopentanoate => (R)-2,3-Dihydroxy-3-methylpentanoate. (R)-2,3-Dihydroxy-3-methylpentanoate + NADP+ <=> (R)-3-Hydroxy-3-methyl-2-oxopentanoate + NADPH + H+ (R05068, EC 1.1.1.86). Catalysed by ketol-acid reductoisomerase: BMNI_I1335.
9) (R)-2,3-Dihydroxy-3-methylpentanoate <=> (S)-3-Methyl-2-oxopentanoic acid. (R)-2,3-Dihydroxy-3-methylpentanoate <=> (S)-3-Methyl-2-oxopentanoic acid + H2O (R05070, EC 4.2.1.9). Catalysed by dihydroxy-acid dehydratase: BMNI_I0097.
10) (S)-3-Methyl-2-oxopentanoic acid <=> L-Isoleucine. L-Isoleucine + 2-Oxoglutarate <=> (S)-3-Methyl-2-oxopentanoic acid + L-Glutamate (R02199, EC 2.6.1.42). Catalysed by branched-chain amino acid aminotransferase: BMNI_II0622.

[De novo purine biosynthesis, PRPP + glutamine => IMP (module M00048, complete in this genome)]
1) 5-Phospho-alpha-D-ribose 1-diphosphate + L-Glutamine <=> 5-Phosphoribosylamine. 5-Phosphoribosylamine + Diphosphate + L-Glutamate <=> L-Glutamine + 5-Phospho-alpha-D-ribose 1-diphosphate + H2O (R01072, EC 2.4.2.14). Catalysed by amidophosphoribosyltransferase: BMNI_I0460.
2) 5-Phosphoribosylamine <=> 5'-Phosphoribosylglycinamide. ATP + 5-Phosphoribosylamine + Glycine <=> ADP + Orthophosphate + 5'-Phosphoribosylglycinamide (R04144, EC 6.3.4.13). Catalysed by phosphoribosylamine---glycine ligase: BMNI_I0429.
3) 5'-Phosphoribosylglycinamide <=> 5'-Phosphoribosyl-N-formylglycinamide. 10-Formyltetrahydrofolate + 5'-Phosphoribosylglycinamide <=> Tetrahydrofolate + 5'-Phosphoribosyl-N-formylglycinamide (R04325, EC 2.1.2.2). Catalysed by phosphoribosylglycinamide formyltransferase 1: BMNI_I0706.
4) 5'-Phosphoribosyl-N-formylglycinamide <=> 2-(Formamido)-N1-(5'-phosphoribosyl)acetamidine. ATP + 5'-Phosphoribosyl-N-formylglycinamide + L-Glutamine + H2O <=> ADP + Orthophosphate + 2-(Formamido)-N1-(5'-phosphoribosyl)acetamidine + L-Glutamate (R04463, EC 6.3.5.3). Catalysed by phosphoribosylformylglycinamidine synthase subunit PurS: BMNI_I0829; phosphoribosylformylglycinamidine synthase subunit PurQ / glutaminase: BMNI_I0828; phosphoribosylformylglycinamidine synthase subunit PurL: BMNI_I0825.
5) 2-(Formamido)-N1-(5'-phosphoribosyl)acetamidine <=> Aminoimidazole ribotide. ATP + 2-(Formamido)-N1-(5'-phosphoribosyl)acetamidine <=> ADP + Orthophosphate + Aminoimidazole ribotide (R04208, EC 6.3.3.1). Catalysed by phosphoribosylformylglycinamidine cyclo-ligase: BMNI_I0707.
6) Aminoimidazole ribotide <=> 5-Carboxyamino-1-(5-phospho-D-ribosyl)imidazole. ATP + Aminoimidazole ribotide + HCO3- <=> ADP + Orthophosphate + 5-Carboxyamino-1-(5-phospho-D-ribosyl)imidazole (R07404, EC 6.3.4.18). Catalysed by 5-(carboxyamino)imidazole ribonucleotide synthase: BMNI_I1675.
7) 5-Carboxyamino-1-(5-phospho-D-ribosyl)imidazole <=> 1-(5-Phospho-D-ribosyl)-5-amino-4-imidazolecarboxylate (R07405, EC 5.4.99.18). Catalysed by 5-(carboxyamino)imidazole ribonucleotide mutase: BMNI_I1674.
8) 1-(5-Phospho-D-ribosyl)-5-amino-4-imidazolecarboxylate <=> 1-(5'-Phosphoribosyl)-5-amino-4-(N-succinocarboxamide)-imidazole. ATP + 1-(5-Phospho-D-ribosyl)-5-amino-4-imidazolecarboxylate + L-Aspartate <=> ADP + Orthophosphate + 1-(5'-Phosphoribosyl)-5-amino-4-(N-succinocarboxamide)-imidazole (R04591, EC 6.3.2.6). Catalysed by phosphoribosylaminoimidazole-succinocarboxamide synthase: BMNI_I0830.
9) 1-(5'-Phosphoribosyl)-5-amino-4-(N-succinocarboxamide)-imidazole <=> 1-(5'-Phosphoribosyl)-5-amino-4-imidazolecarboxamide. 1-(5'-Phosphoribosyl)-5-amino-4-(N-succinocarboxamide)-imidazole <=> Fumarate + 1-(5'-Phosphoribosyl)-5-amino-4-imidazolecarboxamide (R04559, EC 4.3.2.2). Catalysed by adenylosuccinate lyase: BMNI_I0835.
10) 1-(5'-Phosphoribosyl)-5-amino-4-imidazolecarboxamide <=> 1-(5'-Phosphoribosyl)-5-formamido-4-imidazolecarboxamide. 10-Formyltetrahydrofolate + 1-(5'-Phosphoribosyl)-5-amino-4-imidazolecarboxamide <=> Tetrahydrofolate + 1-(5'-Phosphoribosyl)-5-formamido-4-imidazolecarboxamide (R04560, EC 2.1.2.3). Catalysed by phosphoribosylaminoimidazolecarboxamide formyltransferase / IMP cyclohydrolase: BMNI_I1738.
11) 1-(5'-Phosphoribosyl)-5-formamido-4-imidazolecarboxamide <=> IMP. IMP + H2O <=> 1-(5'-Phosphoribosyl)-5-formamido-4-imidazolecarboxamide (R01127, EC 3.5.4.10). Catalysed by phosphoribosylaminoimidazolecarboxamide formyltransferase / IMP cyclohydrolase: BMNI_I1738.

[Histidine biosynthesis, PRPP => histidine (module M00026, complete in this genome)]
1) 5-Phospho-alpha-D-ribose 1-diphosphate <=> 1-(5-Phospho-D-ribosyl)-ATP. 1-(5-Phospho-D-ribosyl)-ATP + Diphosphate <=> ATP + 5-Phospho-alpha-D-ribose 1-diphosphate (R01071, EC 2.4.2.17). Catalysed by ATP phosphoribosyltransferase: BMNI_II0182; ATP phosphoribosyltransferase regulatory subunit: BMNI_II0181.
2) 1-(5-Phospho-D-ribosyl)-ATP <=> Phosphoribosyl-AMP. 1-(5-Phospho-D-ribosyl)-ATP + H2O <=> Phosphoribosyl-AMP + Diphosphate (R04035, EC 3.6.1.31). Catalysed by phosphoribosyl-ATP pyrophosphohydrolase: BMNI_I1988.
3) Phosphoribosyl-AMP <=> 5-(5-Phospho-D-ribosylaminoformimino)-1-(5-phosphoribosyl)-imidazole-4-carboxamide. Phosphoribosyl-AMP + H2O <=> 5-(5-Phospho-D-ribosylaminoformimino)-1-(5-phosphoribosyl)-imidazole-4-carboxamide (R04037, EC 3.5.4.19). Catalysed by phosphoribosyl-AMP cyclohydrolase: BMNI_I1049.
4) 5-(5-Phospho-D-ribosylaminoformimino)-1-(5-phosphoribosyl)-imidazole-4-carboxamide <=> N-(5'-Phospho-D-1'-ribulosylformimino)-5-amino-1-(5''-phospho-D-ribosyl)-4-imidazolecarboxamide (R04640, EC 5.3.1.16). Catalysed by phosphoribosylformimino-5-aminoimidazole carboxamide ribotide isomerase: BMNI_I1986.
5) N-(5'-Phospho-D-1'-ribulosylformimino)-5-amino-1-(5''-phospho-D-ribosyl)-4-imidazolecarboxamide <=> D-erythro-1-(Imidazol-4-yl)glycerol 3-phosphate. N-(5'-Phospho-D-1'-ribulosylformimino)-5-amino-1-(5''-phospho-D-ribosyl)-4-imidazolecarboxamide + L-Glutamine <=> D-erythro-1-(Imidazol-4-yl)glycerol 3-phosphate + 1-(5'-Phosphoribosyl)-5-amino-4-imidazolecarboxamide + L-Glutamate (R04558, EC 4.3.2.10). Catalysed by imidazole glycerol-phosphate synthase subunit HisF: BMNI_I1987; imidazole glycerol-phosphate synthase subunit HisH: BMNI_I1985.
6) D-erythro-1-(Imidazol-4-yl)glycerol 3-phosphate <=> 3-(Imidazol-4-yl)-2-oxopropyl phosphate. D-erythro-1-(Imidazol-4-yl)glycerol 3-phosphate <=> 3-(Imidazol-4-yl)-2-oxopropyl phosphate + H2O (R03457, EC 4.2.1.19). Catalysed by imidazoleglycerol-phosphate dehydratase: BMNI_I1983.
